One subsystem of Path2Models BMID000000141900, a genome-scale metabolic model of Arthrobacter arilaitensis (strain DSM 16368 / CIP 108037 / JCM 13566 / Re117): 17 reactions and 37 genes.
The model assigns no subsystems; reactions are grouped by the KEGG pathway of their KEGG reaction, so a group may be only a fragment of its pathway. Arrows are two-way because the pipeline did not curate directions.

reaction | equation | compartment | EC | gene rule | PMID
(S)-3-Hydroxybutanoyl-CoA hydro-lyase | H2O + crotonoyl-CoA(4-) ⇌ (S)-3-hydroxybutanoyl-CoA(4-) | intracellular | 4.2.1.-, 4.2.1.116, 4.2.1.17, 4.2.1.55 | AARI_RS01310 or AARI_RS14355 or AARI_RS00560 or MetaCyc_GI6T_52_MONOMER or MetaCyc_GI6T_3109_MONOMER | -
(S)-3-Hydroxybutanoyl-CoA:NADP+ oxidoreductase | H(+) + acetoacetyl-CoA(4-) + NADPH ⇌ (S)-3-hydroxybutanoyl-CoA(4-) + NADP(+) | intracellular | 1.1.1.157, 1.1.1.35 | AARI_RS03470 or AARI_RS13230 | -
4-hydroxybenzoate,NADPH:oxygen oxidoreductase (3-hydroxylating) | H2O + 3,4-dihydroxybenzoate + NADP(+) ⇌ H(+) + 4-hydroxybenzoate + dioxygen + NADPH | intracellular | 1.14.13.2, 1.14.13.33 | AARI_RS02625 or MetaCyc_GI6T_473_MONOMER | -
4-hydroxybenzoate,NADH:oxygen oxidoreductase (3-hydroxylating) | H2O + 3,4-dihydroxybenzoate + NAD(+) ⇌ H(+) + NADH(2-) + 4-hydroxybenzoate + dioxygen | intracellular | 1.14.13.33 | AARI_RS02625 | -
benzene,NADH:oxygene 1,2-oxidoreductase | H(+) + NADH(2-) + benzene + dioxygen ⇌ cis-1,2-dihydrobenzene-1,2-diol + NAD(+) | intracellular | 1.14.12.3 | AARI_RS14935 | -
acetaldehyde:NAD+ oxidoreductase (CoA-acetylating) | H(+) + NADH(2-) + acetyl-CoA(4-) ⇌ CoA + acetaldehyde + NAD(+) | intracellular | 1.2.1.10 | MetaCyc_GI6T_66_MONOMER or MetaCyc_GI6T_799_MONOMER or MetaCyc_GI6T_2807_MONOMER or MetaCyc_GI6T_2815_MONOMER | -
2-Hydroxymuconate semialdehyde:NAD+ 6-oxidoreductase | 2-Hydroxymuconate semialdehyde + H2O + NAD(+) ⇌ H(+) + NADH(2-) + (3E)-2-oxohex-3-enedioate | intracellular | 1.2.1.-, 1.2.1.32, 1.2.1.85 | MetaCyc_GI6T_1424_MONOMER | -
4-Oxalocrotonate carboxy-lyase | H(+) + (3E)-2-oxohex-3-enedioate ⇌ CO(2) + 2-Hydroxy-2,4-pentadienoate | intracellular | 4.1.1.77 | MetaCyc_GI6T_672_MONOMER | -
4-Carboxymuconolactone carboxy-lyase | H(+) + 2-(carboxylatomethyl)-5-oxo-2,5-dihydro-2-furoate(2-) ⇌ CO(2) + 5-oxo-4,5-dihydro-2-furylacetate | intracellular | 4.1.1.44 | pcaC or MetaCyc_GI6T_468_MONOMER | -
4-carboxymethylbut-3-en-4-olide enol-lactonohydrolase | H2O + 5-oxo-4,5-dihydro-2-furylacetate ⇌ H(+) + 3-oxoadipate | intracellular | 3.1.1.24 | AARI_RS02605 or MetaCyc_GI6T_469_MONOMER | -
Succinyl-CoA:3-oxoadipate CoA-transferase | 3-oxoadipate + succinyl-CoA(5-) ⇌ 3-oxoadipyl-CoA(5-) + succinate(2-) | intracellular | 2.8.3.6 | AARI_RS02645 or AARI_RS02650 | -
5-oxo-2,5-dihydrofuran-2-acetate delta3-delat2-isomerase | 5-oxo-2,5-dihydro-2-furylacetate ⇌ 5-oxo-4,5-dihydro-2-furylacetate | intracellular | 5.3.3.4 | catC or MetaCyc_GI6T_3577_MONOMER | -
Protocatechuate:oxygen 3,4-oxidoreductase (decyclizing) | 2 H(+) + 3-carboxy-cis,cis-muconate(3-) ⇌ 3,4-dihydroxybenzoate + dioxygen | intracellular | 1.13.11.3 | pcaG or pcaH or MetaCyc_GI6T_471_MONOMER or MetaCyc_GI6T_472_MONOMER | -
Catechol:oxygen 1,2-oxidoreductase(decyclizing) | 2 H(+) + cis,cis-muconate ⇌ catechol + dioxygen | intracellular | 1.13.11.1 | catA or MetaCyc_GI6T_3578_MONOMER | -
Acetyl-CoA:acetyl-CoA C-acetyltransferase | CoA + acetoacetyl-CoA(4-) ⇌ 2 acetyl-CoA(4-) | intracellular | 2.3.1.16, 2.3.1.9 | AARI_RS08855 or AARI_RS10235 or AARI_RS11980 or AARI_RS15220 | -
2-Carboxy-2,5-dihydro-5-oxofuran-2-acetate lyase (decyclizing) | H(+) + 3-carboxy-cis,cis-muconate(3-) ⇌ 2-(carboxylatomethyl)-5-oxo-2,5-dihydro-2-furoate(2-) | intracellular | 5.5.1.2 | AARI_RS02610 or MetaCyc_GI6T_470_MONOMER | -
2,5-Dihydro-5-oxofuran-2-acetate lyase (decyclizing) | H(+) + cis,cis-muconate ⇌ 5-oxo-2,5-dihydro-2-furylacetate | intracellular | 5.5.1.1 | MetaCyc_GI6T_3576_MONOMER | -

Genes: AARI_RS01310, AARI_RS14355, AARI_RS00560, MetaCyc_GI6T_52_MONOMER, MetaCyc_GI6T_3109_MONOMER, AARI_RS08855, AARI_RS10235, AARI_RS11980, AARI_RS15220, AARI_RS14935, AARI_RS02625, MetaCyc_GI6T_473_MONOMER, pcaG, pcaH, MetaCyc_GI6T_471_MONOMER, MetaCyc_GI6T_472_MONOMER, AARI_RS02610, MetaCyc_GI6T_470_MONOMER, pcaC, MetaCyc_GI6T_468_MONOMER, AARI_RS03470, AARI_RS13230, AARI_RS02605, MetaCyc_GI6T_469_MONOMER, catC, MetaCyc_GI6T_3577_MONOMER, catA, MetaCyc_GI6T_3578_MONOMER, AARI_RS02645, AARI_RS02650, MetaCyc_GI6T_3576_MONOMER, MetaCyc_GI6T_66_MONOMER, MetaCyc_GI6T_799_MONOMER, MetaCyc_GI6T_2807_MONOMER, MetaCyc_GI6T_2815_MONOMER, MetaCyc_GI6T_672_MONOMER, MetaCyc_GI6T_1424_MONOMER

Subsystem: Benzoate degradation